Generated by homology with MetaCyc database (JunGeng/Microbiota-D3): partial TCA cycle (obligate autotrophs)
Organism: Parabacteroides merdae ATCC 43184
6 reactions and 8 genes.

1. fumarase;fumarate hydratase;fumarase C;fumarase A;fumarase B (FUMHYDR-RXN), EC 4.2.1.2
   (S)-malate <-> fumarate + H2O  (system)
   Genes: DY317_RS08315

2. malate dehydrogenase;malate dehydrogenase (NAD-linked);malate dehydrogenase (NAD) (MALATE-DEH-RXN), EC 1.1.1.37
   (S)-malate + NAD+ <-> NADH + oxaloacetate + H+  (system)
   Genes: mdh

3. citrate synthase (CITSYN-RXN), EC 2.3.3.16, 2.3.3.1
   acetyl-CoA + oxaloacetate + H2O -> citrate + CoA + H+  (system)
   Genes: DY317_RS01750

4. citrate hydro-lyase;citrate dehydratase;citrate hydro-lyase (cis-aconitate-forming);aconitase;aconitate hydratase;Cytoplasmic aconitate hydratase (ACONITATEDEHYDR-RXN)
   citrate <-> cis-aconitate + H2O  (system)
   Genes: DY317_RS01760

5. aspartate aminotransferase;aspartate transaminase (ASPAMINOTRANS-RXN), EC 2.6.1.1
   2-oxoglutarate + L-aspartate <-> L-glutamate + oxaloacetate  (system)
   Genes: DY317_RS07215

6. glutamate dehydrogenase 1 (NADP-dependent);glutamate dehydrogenase 2 (NADP-dependent);glutamate dehydrogenase (NADP-dependent);L-glutamate:NADP+ oxidoreductase (deaminating) (GLUTDEHYD-RXN), EC 1.4.1.4
   L-glutamate + NADP+ + H2O <-> 2-oxoglutarate + ammonium + NADPH + H+  (system)
   Genes: gltA or gdhA or DY317_RS14355

Genes: gltA, gdhA, DY317_RS14355, DY317_RS08315, DY317_RS01750, DY317_RS01760, DY317_RS07215, mdh